One subsystem of Listeria monocytogenes ATCC 19117 (complicatedZ/CGP), a genome-scale metabolic model of Listeria monocytogenes ATCC 19117: 10 reactions and 29 genes.

reaction | equation | compartment | EC | gene rule | PMID
S Propane 1 2 diol dehydratase | (S)-propane-1,2-diol → H2O + Propanal | cytosol | 4.2.1.28 | (ATE45_RS08265 or WP_003721552.1) or (ATE45_RS08275 or WP_003724696.1) or (ATE45_RS08270 or WP_003724695.1) | -
2-Hydroxybutyrate:NAD+ Oxidoreductase | 2-Hydroxybutyrate + NAD+ ⇌ 2-Oxobutanoate + H+ + NADH | cytosol | 1.1.1.27 | WP_003722739.1 or WP_003731599.1 or ATE45_RS10190 or WP_003726645.1 or ATE45_RS10860 or ATE45_RS03550 | -
2-Oxobutanoate formate lyase | 2-Oxobutanoate + CoA → Formate + Propanoyl-CoA | cytosol | 2.3.1.54 | ATE45_RS09545 or ATE45_RS12250 | -
Phosphate acetyltransferase | phosphate + Propanoyl-CoA → CoA + Propanoyl phosphate | cytosol | 2.3.1.8 | WP_003722362.1 or ATE45_RS13200 or WP_003734503.1 | -
Propionate kinase | ADP + Propanoyl phosphate ⇌ ATP + Propionate | cytosol | 2.7.2.1 | (WP_003741223.1 or WP_003724707.1 or ATE45_RS10425) or ATE45_RS08340 | -
S 2 Methyl 3 oxopropanoyl CoA pyruvate carboxyltransferase | (S)-methylmalonyl-CoA(5-) + Pyruvate ⇌ Oxaloacetate + Propanoyl-CoA | cytosol | - | ATE45_RS11850 or WP_003725670.1 | -
Malonyl CoA pyruvate carboxytransferase | Malonyl-CoA + Pyruvate ⇌ Acetyl-CoA + Oxaloacetate | cytosol | - | WP_003725670.1 or ATE45_RS11850 | -
ATP:branched-chain-fatty-acid 1-phosphotransferase | ATP + H+ + Isobutyrate, 2-Methylpropanoate ⇌ 2-Methylpropanoyl phosphate + ADP | cytosol | - | WP_003734835.1 or WP_003734675.1 or WP_003734587.1 | -
(S)-Methylmalonyl-CoA hydrolase | H2O + (S)-methylmalonyl-CoA(5-) ⇌ Methylmalonate + CoA + H+ | cytosol | - | ATE45_RS12400 | -
3-Oxopropanoate:NADP+ oxidoreductase (decarboxylating, CoA-acetylating) | CoA + 3-oxopropanoate + NADP+ ⇌ H+ + Malonyl-CoA + NADPH | cytosol | - | WP_003725380.1 or ATE45_RS09700 | -

Subsystem: Propanoate metabolism